Organism: Paraprevotella xylaniphila YIT 11841
Category: Metabolite Pathway / Metabolic
Propagated by homology from SMP0001762

Summary:
Phospholipids are membrane components in E. coli. The major phospholipids of E. coli are phosphatidylethanolamine, phosphatidylglycerol, and cardiolipin. All phospholipids contain sn-glycerol-3-phosphate esterified with fatty acids at the sn-1 and sn-2 positions. The reaction starts from a glycerone phosphate (dihydroxyacetone phosphate) produced in glycolysis. The glycerone phosphate is transformed into an sn-glycerol 3-phosphate (glycerol 3 phosphate) by NADPH-driven glycerol-3-phosphate dehydrogenase. sn-Glycerol 3-phosphate is transformed to a 1-acyl-sn-glycerol 3-phosphate (lysophosphatidic acid). This can be achieved by an sn-glycerol-3-phosphate acyltransferase that interacts either with a long-chain acyl-CoA or with an acyl-[acp]. The 1-acyl-sn-glycerol 3-phosphate is transformed into a 1,2-diacyl-sn-glycerol 3-phosphate (phosphatidic acid) through a 1-acylglycerol-3-phosphate O-acyltransferase. This compound is then converted into a CPD-diacylglycerol through a CTP phosphatidate cytididyltransferase. CPD-diacylglycerol can be transformed either into an L-1-phosphatidylserine or an L-1-phosphatidylglycerol-phosphate through a phosphatidylserine synthase or a phosphatidylglycerophosphate synthase, respectively. The L-1-phosphatidylserine transforms into L-1-phosphatidylethanolamine through a phosphatidylserine decarboxylase. On the other hand, L-1-phosphatidylglycerol-phosphate gets transformed into an L-1-phosphatidyl-glycerol through a phosphatidylglycerophosphatase. These 2 products combine to produce a cardiolipin and an ethanolamine. The L-1 phosphatidyl-glycerol can also interact with cardiolipin synthase resulting in a glycerol and a cardiolipin.

Pathway: Phospholipid Biosynthesis CL(10:0/14:0/10:0/14:0) (SMP0552295)